# Integrated stress response (ISR) signaling pathway - Staphylococcus aureus subsp. aureus HO 5096 0412 (MRSA)
KEGG pathway sux04156
Organism: Staphylococcus aureus subsp. aureus HO 5096 0412 (MRSA) (Prokaryotes > Bacteria > Bacilli > Staphylococcus)
Genes are placed on KEGG's reference pathway by orthology. The organism may not use every step.
Class: Cellular Processes > Cell growth and death

Genes:
- SAEMRSA15_tRNA24: tRNA-Met [K14230]
- SAEMRSA15_tRNA37: tRNA-Met [K14230]
- SAEMRSA15_tRNA41: tRNA-Met [K14230]
- SAEMRSA15_tRNA42: tRNA-Met [K14230]
- dnaK (SAEMRSA15_15000): chaperone protein [K04043]
- groEL (SAEMRSA15_19370): 60 kDa chaperonin [K04077; EC 5.6.1.7]
